1321820.5 (emmamglass/ProbioticsAndWomensHealth): Fatty acid elongation
Organism: Gemella bergeri ATCC 700627
8 reactions and 2 genes.
The model file names no subsystems; reactions are grouped by the subsystem or pathway that their identifiers have in BiGG, VMH, KEGG or MetaCyc, so a group may be only a fragment of its pathway.
Gene identifiers with a prefix, such as dex:HWD60_13890, appear to be sequence matches in KEGG and can belong to other species.

1. Enoyl-Coa Hydratase (C8:0), EC 4.2.1.17, 4.2.1.74
   (S)-Hydroxyoctanoyl-CoA ⇌ (2E)-Octenoyl-CoA + H2O  (cytosol)
   Genes: dex:HWD60_13890

2. Enoyl-Coa Hydratase (C6:0), EC 4.2.1.-, 4.2.1.17, 4.2.1.74
   (S)-Hydroxyhexanoyl-CoA ⇌ (2E)-Hexenoyl-CoA + H2O  (cytosol)
   Genes: dex:HWD60_13890

3. Enoyl-Coa Hydratase (C14:0), EC 4.2.1.17, 4.2.1.74
   (S)-3-Hydroxytetradecanoyl-CoA ⇌ (2E)-Tetradecenoyl-CoA + H2O  (cytosol)
   Genes: dex:HWD60_13890

4. Enoyl-Coa Hydratase (C12:0), EC 4.2.1.17, 4.2.1.74
   (S)-3-Hydroxydodecanoyl-CoA ⇌ (2E)-Dodecenoyl-CoA + H2O  (cytosol)
   Genes: dex:HWD60_13890

5. Enoyl-Coa Hydratase (C10:0), EC 4.2.1.17, 4.2.1.74
   (S)-Hydroxydecanoyl-CoA ⇌ (2E)-Decenoyl-CoA + H2O  (cytosol)
   Genes: dex:HWD60_13890

6. (3S)-3-Hydroxyacyl-CoA hydro-lyase, EC 4.2.1.-, 4.2.1.134, 4.2.1.17
   (S)-3-Hydroxyacyl-CoA ⇌ trans-2-Enoyl-CoA + H2O  (cytosol)
   Genes: dex:HWD60_13890

7. Enoyl-Coa Hydratase (C16:0), EC 4.2.1.17, 4.2.1.74
   (S)-3-Hydroxyhexadecanoyl-CoA ⇌ (2E)-Hexadecenoyl-CoA + H2O  (cytosol)
   Genes: dex:HWD60_13890

8. Acetyl-Coa C-Acyltransferase, Putative / 3-Ketoacyl-Coa Thiolase, Putative, EC 2.3.1.16, 2.3.1.9
   Butyryl-CoA + Acetyl-CoA ⇌ 3-Oxohexanoyl-CoA + CoA  (cytosol)
   Genes: got:AXE85_00165